Reactions with no subsystem in Saccharomyces cerevisiae S288C (part 13 of 132)
Subsystem of modelSCE_Amylase (edkerk/pcSecYeastSpecies), a genome-scale metabolic model of Saccharomyces cerevisiae S288C. It holds 21266 reactions and 874 genes.

2398. YJL062W_GPI_G6_M8_COPII_GPI_ERGL1C_sec_Sec12p_Sar1p_Sec23p_Sec24p_Emp24p_Erp1p_Erp2p_Erv25p_Bos1p_Bet1p_complex Pre budding complex forming for GPI-anchored proteins (YJL062W_COPII_GPI_ERGL1C_sec_Sec12p_Sar1p_Sec23p_Sec24p_Emp24p_Erp1p_Erp2p_Erv25p_Bos1p_Bet1p_complex)
   H2O + GTP + YJL062W_GPI_G6_M8 -> H+ + phosphate + GDP + YJL062W_GPI_G6_M8_GPI_G1_COP  (endoplasmic reticulum)

2399. YJL062W GPI G6 M9 ERAD misfold sec Kar2p complex (YJL062W_misfold_ERAD_sec_Kar2p_complex)
   21 H2O + 21 ATP + YJL062W_GPI_G6_M9 -> 21 H+ + 21 phosphate + 21 ADP + YJL062W_GPI_G6_M9_misf  (endoplasmic reticulum)

2400. YJL062W GPI G6 M9 ERAD2B (YJL062W_ERAD2B)
   YJL062W_GPI_G6_M9_misf -> YJL062W_GPI_G6_M9_misf_G1  (endoplasmic reticulum)

2401. YJL062W_GPI_G6_M9_ER demanosylation_s_ERAD3A_sec_Mns1p_complex (YJL062W_ERAD3A_sec_Mns1p_complex)
   4 H2O + YJL062W_GPI_G6_M9_misf_G1 -> 4 D-mannose + YJL062W_GPI_G6_M9_misf_G2  (endoplasmic reticulum)

2402. YJL062W_GPI_G6_M9_ERNG_FL_NG_Htm1p_Pdi1P complex ER demanosylation (YJL062W_ERAD4A_sec_Mnl1p_Pdi1p_complex)
   4 H2O + YJL062W_GPI_G6_M9_misf_G2 -> 4 D-mannose + YJL062W_GPI_G6_M9_misf_G3  (endoplasmic reticulum)

2403. YJL062W GPI G6 M9 GPImisfoldII (YJL062W_ERAD5A)
   H2O + YJL062W_GPI_G6_M9_misf_G3 -> 6-O-2-O-alpha-D-mannosyl-(1-2)-{alpha-D-mannosyl-2-O-((2-aminoethyl)phosphoryl)-(1-2)-alpha-D-mannosyl-(1-6)-2-O-((2-aminoethyl)phosphoryl)-alpha-D-mannosyl-(1-4)-alpha-D-glucosaminyl}-O-inositol-P-ceramide C (C26) + YJL062W_GPI_G6_M9_misf_G4  (endoplasmic reticulum)

2404. YJL091C_GPI_GPI transfer using sugar and lipid dispatched from misfolded GPI protein_GPIR_complex (YJL091C_GPIRIB_sec_GPIR_complex)
   6-O-2-O-alpha-D-mannosyl-(1-2)-{alpha-D-mannosyl-2-O-((2-aminoethyl)phosphoryl)-(1-2)-alpha-D-mannosyl-(1-6)-2-O-((2-aminoethyl)phosphoryl)-alpha-D-mannosyl-(1-4)-alpha-D-glucosaminyl}-O-inositol-P-ceramide C (C26) + YJL091C -> H2O + YJL091C_GPI_G6  (endoplasmic reticulum)

2405. YJL091C GPI G6 ERAD misfold sec Kar2p complex (YJL091C_misfold_ERAD_sec_Kar2p_complex)
   12 H2O + 12 ATP + YJL091C_GPI_G6 -> 12 H+ + 12 phosphate + 12 ADP + YJL091C_GPI_G6_misf  (endoplasmic reticulum)

2406. YJL091C GPI G6 ERAD2B (YJL091C_ERAD2B)
   YJL091C_GPI_G6_misf -> YJL091C_GPI_G6_misf_G1  (endoplasmic reticulum)

2407. YJL091C_GPI_G6_ER no real function3 (YJL091C_ERAD3B)
   YJL091C_GPI_G6_misf_G1 -> YJL091C_GPI_G6_misf_G2  (endoplasmic reticulum)

2408. YJL091C_GPI_G6_ER no real function4 (YJL091C_ERAD4B)
   YJL091C_GPI_G6_misf_G2 -> YJL091C_GPI_G6_misf_G3  (endoplasmic reticulum)

2409. YJL091C GPI G6 GPImisfoldII (YJL091C_ERAD5A)
   H2O + YJL091C_GPI_G6_misf_G3 -> 6-O-2-O-alpha-D-mannosyl-(1-2)-{alpha-D-mannosyl-2-O-((2-aminoethyl)phosphoryl)-(1-2)-alpha-D-mannosyl-(1-6)-2-O-((2-aminoethyl)phosphoryl)-alpha-D-mannosyl-(1-4)-alpha-D-glucosaminyl}-O-inositol-P-ceramide C (C26) + YJL091C_GPI_G6_misf_G4  (endoplasmic reticulum)

2410. YJR013W_GPI_GPI transfer using sugar and lipid dispatched from misfolded GPI protein_GPIR_complex (YJR013W_GPIRIB_sec_GPIR_complex)
   6-O-2-O-alpha-D-mannosyl-(1-2)-{alpha-D-mannosyl-2-O-((2-aminoethyl)phosphoryl)-(1-2)-alpha-D-mannosyl-(1-6)-2-O-((2-aminoethyl)phosphoryl)-alpha-D-mannosyl-(1-4)-alpha-D-glucosaminyl}-O-inositol-P-ceramide C (C26) + YJR013W -> H2O + YJR013W_GPI_G6  (endoplasmic reticulum)

2411. YJR013W GPI G6 ERAD misfold sec Kar2p complex (YJR013W_misfold_ERAD_sec_Kar2p_complex)
   10 H2O + 10 ATP + YJR013W_GPI_G6 -> 10 H+ + 10 phosphate + 10 ADP + YJR013W_GPI_G6_misf  (endoplasmic reticulum)

2412. YJR013W GPI G6 ERAD2B (YJR013W_ERAD2B)
   YJR013W_GPI_G6_misf -> YJR013W_GPI_G6_misf_G1  (endoplasmic reticulum)

2413. YJR013W_GPI_G6_ER no real function3 (YJR013W_ERAD3B)
   YJR013W_GPI_G6_misf_G1 -> YJR013W_GPI_G6_misf_G2  (endoplasmic reticulum)

2414. YJR013W_GPI_G6_ER no real function4 (YJR013W_ERAD4B)
   YJR013W_GPI_G6_misf_G2 -> YJR013W_GPI_G6_misf_G3  (endoplasmic reticulum)

2415. YJR013W GPI G6 GPImisfoldII (YJR013W_ERAD5A)
   H2O + YJR013W_GPI_G6_misf_G3 -> 6-O-2-O-alpha-D-mannosyl-(1-2)-{alpha-D-mannosyl-2-O-((2-aminoethyl)phosphoryl)-(1-2)-alpha-D-mannosyl-(1-6)-2-O-((2-aminoethyl)phosphoryl)-alpha-D-mannosyl-(1-4)-alpha-D-glucosaminyl}-O-inositol-P-ceramide C (C26) + YJR013W_GPI_G6_misf_G4  (endoplasmic reticulum)

2416. YKL165C_GPI_GPI transfer using sugar and lipid dispatched from misfolded GPI protein_GPIR_complex (YKL165C_GPIRIB_sec_GPIR_complex)
   6-O-2-O-alpha-D-mannosyl-(1-2)-{alpha-D-mannosyl-2-O-((2-aminoethyl)phosphoryl)-(1-2)-alpha-D-mannosyl-(1-6)-2-O-((2-aminoethyl)phosphoryl)-alpha-D-mannosyl-(1-4)-alpha-D-glucosaminyl}-O-inositol-P-ceramide C (C26) + YKL165C -> H2O + YKL165C_GPI_G6  (endoplasmic reticulum)

2417. YKL165C_GPI_G6_ERNG_NG_OSTC_complex ER N-glycosylation (YKL165C_ERNG_NG_sec_OSTC_complex)
   6 Glucose(3)Mannose(9)GlucoseNAc(2)-PP-dolichol + YKL165C_GPI_G6 -> 6 dolichyl phosphate + YKL165C_GPI_G6_G3M9  (endoplasmic reticulum)

2418. YKL165C_GPI_G6_ERNG_FLI_NG_Cwh41p_complex ER Glycan trimming I (YKL165C_ERNG_FLI_NG_sec_Cwh41p_complex)
   6 H2O + YKL165C_GPI_G6_G3M9 -> 6 D-glucose + YKL165C_GPI_G6_G2M9  (endoplasmic reticulum)

2419. YKL165C_GPI_G6_ERNG_FLII_NG_Rot2p_complex ER Glycan trimming II (YKL165C_ERNG_FLII_NG_sec_Rot2p_complex)
   6 H2O + YKL165C_GPI_G6_G2M9 -> 6 D-glucose + YKL165C_GPI_G6_G1M9  (endoplasmic reticulum)

2420. YKL165C_GPI_G6_ERNG_FLIII_NG_Rot2p_complex ER Glycan trimming III (YKL165C_ERNG_FLIII_NG_sec_Rot2p_complex)
   6 H2O + YKL165C_GPI_G6_G1M9 -> 6 D-glucose + YKL165C_GPI_G6_M9  (endoplasmic reticulum)

2421. YKL165C_GPI_G6_ERNG_FLIV_NG_Mns1p_complex ER demanosylation I (YKL165C_ERNG_FLIV_NG_sec_Mns1p_complex)
   6 H2O + YKL165C_GPI_G6_M9 -> 6 D-mannose + YKL165C_GPI_G6_M8  (endoplasmic reticulum)

2422. YKL165C_GPI_G6_M8_COPII_GPI_ERGL1C_sec_Sec12p_Sar1p_Sec23p_Sec24p_Emp24p_Erp1p_Erp2p_Erv25p_Bos1p_Bet1p_complex Pre budding complex forming for GPI-anchored proteins (YKL165C_COPII_GPI_ERGL1C_sec_Sec12p_Sar1p_Sec23p_Sec24p_Emp24p_Erp1p_Erp2p_Erv25p_Bos1p_Bet1p_complex)
   H2O + GTP + YKL165C_GPI_G6_M8 -> H+ + phosphate + GDP + YKL165C_GPI_G6_M8_GPI_G1_COP  (endoplasmic reticulum)

2423. YKL165C GPI G6 M9 ERAD misfold sec Kar2p complex (YKL165C_misfold_ERAD_sec_Kar2p_complex)
   23 H2O + 23 ATP + YKL165C_GPI_G6_M9 -> 23 H+ + 23 phosphate + 23 ADP + YKL165C_GPI_G6_M9_misf  (endoplasmic reticulum)

2424. YKL165C GPI G6 M9 ERAD2B (YKL165C_ERAD2B)
   YKL165C_GPI_G6_M9_misf -> YKL165C_GPI_G6_M9_misf_G1  (endoplasmic reticulum)

2425. YKL165C_GPI_G6_M9_ER demanosylation_s_ERAD3A_sec_Mns1p_complex (YKL165C_ERAD3A_sec_Mns1p_complex)
   6 H2O + YKL165C_GPI_G6_M9_misf_G1 -> 6 D-mannose + YKL165C_GPI_G6_M9_misf_G2  (endoplasmic reticulum)

2426. YKL165C_GPI_G6_M9_ERNG_FL_NG_Htm1p_Pdi1P complex ER demanosylation (YKL165C_ERAD4A_sec_Mnl1p_Pdi1p_complex)
   6 H2O + YKL165C_GPI_G6_M9_misf_G2 -> 6 D-mannose + YKL165C_GPI_G6_M9_misf_G3  (endoplasmic reticulum)

2427. YKL165C GPI G6 M9 GPImisfoldII (YKL165C_ERAD5A)
   H2O + YKL165C_GPI_G6_M9_misf_G3 -> 6-O-2-O-alpha-D-mannosyl-(1-2)-{alpha-D-mannosyl-2-O-((2-aminoethyl)phosphoryl)-(1-2)-alpha-D-mannosyl-(1-6)-2-O-((2-aminoethyl)phosphoryl)-alpha-D-mannosyl-(1-4)-alpha-D-glucosaminyl}-O-inositol-P-ceramide C (C26) + YKL165C_GPI_G6_M9_misf_G4  (endoplasmic reticulum)

2428. YLL031C_GPI_GPI transfer using sugar and lipid dispatched from misfolded GPI protein_GPIR_complex (YLL031C_GPIRIB_sec_GPIR_complex)
   6-O-2-O-alpha-D-mannosyl-(1-2)-{alpha-D-mannosyl-2-O-((2-aminoethyl)phosphoryl)-(1-2)-alpha-D-mannosyl-(1-6)-2-O-((2-aminoethyl)phosphoryl)-alpha-D-mannosyl-(1-4)-alpha-D-glucosaminyl}-O-inositol-P-ceramide C (C26) + YLL031C -> H2O + YLL031C_GPI_G6  (endoplasmic reticulum)

2429. YLL031C_GPI_G6_ERNG_NG_OSTC_complex ER N-glycosylation (YLL031C_ERNG_NG_sec_OSTC_complex)
   10 Glucose(3)Mannose(9)GlucoseNAc(2)-PP-dolichol + YLL031C_GPI_G6 -> 10 dolichyl phosphate + YLL031C_GPI_G6_G3M9  (endoplasmic reticulum)

2430. YLL031C_GPI_G6_ERNG_FLI_NG_Cwh41p_complex ER Glycan trimming I (YLL031C_ERNG_FLI_NG_sec_Cwh41p_complex)
   10 H2O + YLL031C_GPI_G6_G3M9 -> 10 D-glucose + YLL031C_GPI_G6_G2M9  (endoplasmic reticulum)

2431. YLL031C_GPI_G6_ERNG_FLII_NG_Rot2p_complex ER Glycan trimming II (YLL031C_ERNG_FLII_NG_sec_Rot2p_complex)
   10 H2O + YLL031C_GPI_G6_G2M9 -> 10 D-glucose + YLL031C_GPI_G6_G1M9  (endoplasmic reticulum)

2432. YLL031C_GPI_G6_ERNG_FLIII_NG_Rot2p_complex ER Glycan trimming III (YLL031C_ERNG_FLIII_NG_sec_Rot2p_complex)
   10 H2O + YLL031C_GPI_G6_G1M9 -> 10 D-glucose + YLL031C_GPI_G6_M9  (endoplasmic reticulum)

2433. YLL031C_GPI_G6_ERNG_FLIV_NG_Mns1p_complex ER demanosylation I (YLL031C_ERNG_FLIV_NG_sec_Mns1p_complex)
   10 H2O + YLL031C_GPI_G6_M9 -> 10 D-mannose + YLL031C_GPI_G6_M8  (endoplasmic reticulum)

2434. YLL031C_GPI_G6_M8_COPII_GPI_ERGL1C_sec_Sec12p_Sar1p_Sec23p_Sec24p_Emp24p_Erp1p_Erp2p_Erv25p_Bos1p_Bet1p_complex Pre budding complex forming for GPI-anchored proteins (YLL031C_COPII_GPI_ERGL1C_sec_Sec12p_Sar1p_Sec23p_Sec24p_Emp24p_Erp1p_Erp2p_Erv25p_Bos1p_Bet1p_complex)
   H2O + GTP + YLL031C_GPI_G6_M8 -> H+ + phosphate + GDP + YLL031C_GPI_G6_M8_GPI_G1_COP  (endoplasmic reticulum)

2435. YLL031C GPI G6 M9 ERAD misfold sec Kar2p complex (YLL031C_misfold_ERAD_sec_Kar2p_complex)
   25 H2O + 25 ATP + YLL031C_GPI_G6_M9 -> 25 H+ + 25 phosphate + 25 ADP + YLL031C_GPI_G6_M9_misf  (endoplasmic reticulum)

2436. YLL031C GPI G6 M9 ERAD2B (YLL031C_ERAD2B)
   YLL031C_GPI_G6_M9_misf -> YLL031C_GPI_G6_M9_misf_G1  (endoplasmic reticulum)

2437. YLL031C_GPI_G6_M9_ER demanosylation_s_ERAD3A_sec_Mns1p_complex (YLL031C_ERAD3A_sec_Mns1p_complex)
   10 H2O + YLL031C_GPI_G6_M9_misf_G1 -> 10 D-mannose + YLL031C_GPI_G6_M9_misf_G2  (endoplasmic reticulum)

2438. YLL031C_GPI_G6_M9_ERNG_FL_NG_Htm1p_Pdi1P complex ER demanosylation (YLL031C_ERAD4A_sec_Mnl1p_Pdi1p_complex)
   10 H2O + YLL031C_GPI_G6_M9_misf_G2 -> 10 D-mannose + YLL031C_GPI_G6_M9_misf_G3  (endoplasmic reticulum)

2439. YLL031C GPI G6 M9 GPImisfoldII (YLL031C_ERAD5A)
   H2O + YLL031C_GPI_G6_M9_misf_G3 -> 6-O-2-O-alpha-D-mannosyl-(1-2)-{alpha-D-mannosyl-2-O-((2-aminoethyl)phosphoryl)-(1-2)-alpha-D-mannosyl-(1-6)-2-O-((2-aminoethyl)phosphoryl)-alpha-D-mannosyl-(1-4)-alpha-D-glucosaminyl}-O-inositol-P-ceramide C (C26) + YLL031C_GPI_G6_M9_misf_G4  (endoplasmic reticulum)

2440. YMR006C_GPI_GPI transfer using sugar and lipid dispatched from misfolded GPI protein_GPIR_complex (YMR006C_GPIRIB_sec_GPIR_complex)
   6-O-2-O-alpha-D-mannosyl-(1-2)-{alpha-D-mannosyl-2-O-((2-aminoethyl)phosphoryl)-(1-2)-alpha-D-mannosyl-(1-6)-2-O-((2-aminoethyl)phosphoryl)-alpha-D-mannosyl-(1-4)-alpha-D-glucosaminyl}-O-inositol-P-ceramide C (C26) + YMR006C -> H2O + YMR006C_GPI_G6  (endoplasmic reticulum)

2441. YMR006C_GPI_G6_ERNG_NG_OSTC_complex ER N-glycosylation (YMR006C_ERNG_NG_sec_OSTC_complex)
   25 Glucose(3)Mannose(9)GlucoseNAc(2)-PP-dolichol + YMR006C_GPI_G6 -> 25 dolichyl phosphate + YMR006C_GPI_G6_G3M9  (endoplasmic reticulum)

2442. YMR006C_GPI_G6_ERNG_FLI_NG_Cwh41p_complex ER Glycan trimming I (YMR006C_ERNG_FLI_NG_sec_Cwh41p_complex)
   25 H2O + YMR006C_GPI_G6_G3M9 -> 25 D-glucose + YMR006C_GPI_G6_G2M9  (endoplasmic reticulum)

2443. YMR006C_GPI_G6_ERNG_FLII_NG_Rot2p_complex ER Glycan trimming II (YMR006C_ERNG_FLII_NG_sec_Rot2p_complex)
   25 H2O + YMR006C_GPI_G6_G2M9 -> 25 D-glucose + YMR006C_GPI_G6_G1M9  (endoplasmic reticulum)

2444. YMR006C_GPI_G6_ERNG_FLIII_NG_Rot2p_complex ER Glycan trimming III (YMR006C_ERNG_FLIII_NG_sec_Rot2p_complex)
   25 H2O + YMR006C_GPI_G6_G1M9 -> 25 D-glucose + YMR006C_GPI_G6_M9  (endoplasmic reticulum)

2445. YMR006C_GPI_G6_ERNG_FLIV_NG_Mns1p_complex ER demanosylation I (YMR006C_ERNG_FLIV_NG_sec_Mns1p_complex)
   25 H2O + YMR006C_GPI_G6_M9 -> 25 D-mannose + YMR006C_GPI_G6_M8  (endoplasmic reticulum)

2446. YMR006C_GPI_G6_M8_COPII_GPI_ERGL1C_sec_Sec12p_Sar1p_Sec23p_Sec24p_Emp24p_Erp1p_Erp2p_Erv25p_Bos1p_Bet1p_complex Pre budding complex forming for GPI-anchored proteins (YMR006C_COPII_GPI_ERGL1C_sec_Sec12p_Sar1p_Sec23p_Sec24p_Emp24p_Erp1p_Erp2p_Erv25p_Bos1p_Bet1p_complex)
   H2O + GTP + YMR006C_GPI_G6_M8 -> H+ + phosphate + GDP + YMR006C_GPI_G6_M8_GPI_G1_COP  (endoplasmic reticulum)

2447. YMR006C GPI G6 M9 ERAD misfold sec Kar2p complex (YMR006C_misfold_ERAD_sec_Kar2p_complex)
   18 H2O + 18 ATP + YMR006C_GPI_G6_M9 -> 18 H+ + 18 phosphate + 18 ADP + YMR006C_GPI_G6_M9_misf  (endoplasmic reticulum)

2448. YMR006C GPI G6 M9 ERAD2B (YMR006C_ERAD2B)
   YMR006C_GPI_G6_M9_misf -> YMR006C_GPI_G6_M9_misf_G1  (endoplasmic reticulum)

2449. YMR006C_GPI_G6_M9_ER demanosylation_s_ERAD3A_sec_Mns1p_complex (YMR006C_ERAD3A_sec_Mns1p_complex)
   25 H2O + YMR006C_GPI_G6_M9_misf_G1 -> 25 D-mannose + YMR006C_GPI_G6_M9_misf_G2  (endoplasmic reticulum)

2450. YMR006C_GPI_G6_M9_ERNG_FL_NG_Htm1p_Pdi1P complex ER demanosylation (YMR006C_ERAD4A_sec_Mnl1p_Pdi1p_complex)
   25 H2O + YMR006C_GPI_G6_M9_misf_G2 -> 25 D-mannose + YMR006C_GPI_G6_M9_misf_G3  (endoplasmic reticulum)

2451. YMR006C GPI G6 M9 GPImisfoldII (YMR006C_ERAD5A)
   H2O + YMR006C_GPI_G6_M9_misf_G3 -> 6-O-2-O-alpha-D-mannosyl-(1-2)-{alpha-D-mannosyl-2-O-((2-aminoethyl)phosphoryl)-(1-2)-alpha-D-mannosyl-(1-6)-2-O-((2-aminoethyl)phosphoryl)-alpha-D-mannosyl-(1-4)-alpha-D-glucosaminyl}-O-inositol-P-ceramide C (C26) + YMR006C_GPI_G6_M9_misf_G4  (endoplasmic reticulum)

2452. YMR008C_GPI_GPI transfer using sugar and lipid dispatched from misfolded GPI protein_GPIR_complex (YMR008C_GPIRIB_sec_GPIR_complex)
   6-O-2-O-alpha-D-mannosyl-(1-2)-{alpha-D-mannosyl-2-O-((2-aminoethyl)phosphoryl)-(1-2)-alpha-D-mannosyl-(1-6)-2-O-((2-aminoethyl)phosphoryl)-alpha-D-mannosyl-(1-4)-alpha-D-glucosaminyl}-O-inositol-P-ceramide C (C26) + YMR008C -> H2O + YMR008C_GPI_G6  (endoplasmic reticulum)

2453. YMR008C_GPI_G6_ERNG_NG_OSTC_complex ER N-glycosylation (YMR008C_ERNG_NG_sec_OSTC_complex)
   19 Glucose(3)Mannose(9)GlucoseNAc(2)-PP-dolichol + YMR008C_GPI_G6 -> 19 dolichyl phosphate + YMR008C_GPI_G6_G3M9  (endoplasmic reticulum)

2454. YMR008C_GPI_G6_ERNG_FLI_NG_Cwh41p_complex ER Glycan trimming I (YMR008C_ERNG_FLI_NG_sec_Cwh41p_complex)
   19 H2O + YMR008C_GPI_G6_G3M9 -> 19 D-glucose + YMR008C_GPI_G6_G2M9  (endoplasmic reticulum)

2455. YMR008C_GPI_G6_ERNG_FLII_NG_Rot2p_complex ER Glycan trimming II (YMR008C_ERNG_FLII_NG_sec_Rot2p_complex)
   19 H2O + YMR008C_GPI_G6_G2M9 -> 19 D-glucose + YMR008C_GPI_G6_G1M9  (endoplasmic reticulum)

2456. YMR008C_GPI_G6_ERNG_FLIII_NG_Rot2p_complex ER Glycan trimming III (YMR008C_ERNG_FLIII_NG_sec_Rot2p_complex)
   19 H2O + YMR008C_GPI_G6_G1M9 -> 19 D-glucose + YMR008C_GPI_G6_M9  (endoplasmic reticulum)

2457. YMR008C_GPI_G6_ERNG_FLIV_NG_Mns1p_complex ER demanosylation I (YMR008C_ERNG_FLIV_NG_sec_Mns1p_complex)
   19 H2O + YMR008C_GPI_G6_M9 -> 19 D-mannose + YMR008C_GPI_G6_M8  (endoplasmic reticulum)

2458. YMR008C_GPI_G6_M8_COPII_GPI_ERGL1C_sec_Sec12p_Sar1p_Sec23p_Sec24p_Emp24p_Erp1p_Erp2p_Erv25p_Bos1p_Bet1p_complex Pre budding complex forming for GPI-anchored proteins (YMR008C_COPII_GPI_ERGL1C_sec_Sec12p_Sar1p_Sec23p_Sec24p_Emp24p_Erp1p_Erp2p_Erv25p_Bos1p_Bet1p_complex)
   H2O + GTP + YMR008C_GPI_G6_M8 -> H+ + phosphate + GDP + YMR008C_GPI_G6_M8_GPI_G1_COP  (endoplasmic reticulum)

2459. YMR008C GPI G6 M9 ERAD misfold sec Kar2p complex (YMR008C_misfold_ERAD_sec_Kar2p_complex)
   17 H2O + 17 ATP + YMR008C_GPI_G6_M9 -> 17 H+ + 17 phosphate + 17 ADP + YMR008C_GPI_G6_M9_misf  (endoplasmic reticulum)

2460. YMR008C GPI G6 M9 ERAD2B (YMR008C_ERAD2B)
   YMR008C_GPI_G6_M9_misf -> YMR008C_GPI_G6_M9_misf_G1  (endoplasmic reticulum)

2461. YMR008C_GPI_G6_M9_ER demanosylation_s_ERAD3A_sec_Mns1p_complex (YMR008C_ERAD3A_sec_Mns1p_complex)
   19 H2O + YMR008C_GPI_G6_M9_misf_G1 -> 19 D-mannose + YMR008C_GPI_G6_M9_misf_G2  (endoplasmic reticulum)

2462. YMR008C_GPI_G6_M9_ERNG_FL_NG_Htm1p_Pdi1P complex ER demanosylation (YMR008C_ERAD4A_sec_Mnl1p_Pdi1p_complex)
   19 H2O + YMR008C_GPI_G6_M9_misf_G2 -> 19 D-mannose + YMR008C_GPI_G6_M9_misf_G3  (endoplasmic reticulum)

2463. YMR008C GPI G6 M9 GPImisfoldII (YMR008C_ERAD5A)
   H2O + YMR008C_GPI_G6_M9_misf_G3 -> 6-O-2-O-alpha-D-mannosyl-(1-2)-{alpha-D-mannosyl-2-O-((2-aminoethyl)phosphoryl)-(1-2)-alpha-D-mannosyl-(1-6)-2-O-((2-aminoethyl)phosphoryl)-alpha-D-mannosyl-(1-4)-alpha-D-glucosaminyl}-O-inositol-P-ceramide C (C26) + YMR008C_GPI_G6_M9_misf_G4  (endoplasmic reticulum)

2464. YNL038W_GPI_GPI transfer using sugar and lipid dispatched from misfolded GPI protein_GPIR_complex (YNL038W_GPIRIB_sec_GPIR_complex)
   6-O-2-O-alpha-D-mannosyl-(1-2)-{alpha-D-mannosyl-2-O-((2-aminoethyl)phosphoryl)-(1-2)-alpha-D-mannosyl-(1-6)-2-O-((2-aminoethyl)phosphoryl)-alpha-D-mannosyl-(1-4)-alpha-D-glucosaminyl}-O-inositol-P-ceramide C (C26) + YNL038W -> H2O + YNL038W_GPI_G6  (endoplasmic reticulum)

2465. YNL038W GPI G6 ERAD misfold sec Kar2p complex (YNL038W_misfold_ERAD_sec_Kar2p_complex)
   6 H2O + 6 ATP + YNL038W_GPI_G6 -> 6 H+ + 6 phosphate + 6 ADP + YNL038W_GPI_G6_misf  (endoplasmic reticulum)

2466. YNL038W GPI G6 ERAD2B (YNL038W_ERAD2B)
   YNL038W_GPI_G6_misf -> YNL038W_GPI_G6_misf_G1  (endoplasmic reticulum)

2467. YNL038W_GPI_G6_ER no real function3 (YNL038W_ERAD3B)
   YNL038W_GPI_G6_misf_G1 -> YNL038W_GPI_G6_misf_G2  (endoplasmic reticulum)

2468. YNL038W_GPI_G6_ER no real function4 (YNL038W_ERAD4B)
   YNL038W_GPI_G6_misf_G2 -> YNL038W_GPI_G6_misf_G3  (endoplasmic reticulum)

2469. YNL038W GPI G6 GPImisfoldII (YNL038W_ERAD5A)
   H2O + YNL038W_GPI_G6_misf_G3 -> 6-O-2-O-alpha-D-mannosyl-(1-2)-{alpha-D-mannosyl-2-O-((2-aminoethyl)phosphoryl)-(1-2)-alpha-D-mannosyl-(1-6)-2-O-((2-aminoethyl)phosphoryl)-alpha-D-mannosyl-(1-4)-alpha-D-glucosaminyl}-O-inositol-P-ceramide C (C26) + YNL038W_GPI_G6_misf_G4  (endoplasmic reticulum)

2470. YOL011W_GPI_GPI transfer using sugar and lipid dispatched from misfolded GPI protein_GPIR_complex (YOL011W_GPIRIB_sec_GPIR_complex)
   6-O-2-O-alpha-D-mannosyl-(1-2)-{alpha-D-mannosyl-2-O-((2-aminoethyl)phosphoryl)-(1-2)-alpha-D-mannosyl-(1-6)-2-O-((2-aminoethyl)phosphoryl)-alpha-D-mannosyl-(1-4)-alpha-D-glucosaminyl}-O-inositol-P-ceramide C (C26) + YOL011W -> H2O + YOL011W_GPI_G6  (endoplasmic reticulum)

2471. YOL011W_GPI_G6_ERNG_NG_OSTC_complex ER N-glycosylation (YOL011W_ERNG_NG_sec_OSTC_complex)
   14 Glucose(3)Mannose(9)GlucoseNAc(2)-PP-dolichol + YOL011W_GPI_G6 -> 14 dolichyl phosphate + YOL011W_GPI_G6_G3M9  (endoplasmic reticulum)

2472. YOL011W_GPI_G6_ERNG_FLI_NG_Cwh41p_complex ER Glycan trimming I (YOL011W_ERNG_FLI_NG_sec_Cwh41p_complex)
   14 H2O + YOL011W_GPI_G6_G3M9 -> 14 D-glucose + YOL011W_GPI_G6_G2M9  (endoplasmic reticulum)

2473. YOL011W_GPI_G6_ERNG_FLII_NG_Rot2p_complex ER Glycan trimming II (YOL011W_ERNG_FLII_NG_sec_Rot2p_complex)
   14 H2O + YOL011W_GPI_G6_G2M9 -> 14 D-glucose + YOL011W_GPI_G6_G1M9  (endoplasmic reticulum)

2474. YOL011W_GPI_G6_ERNG_FLIII_NG_Rot2p_complex ER Glycan trimming III (YOL011W_ERNG_FLIII_NG_sec_Rot2p_complex)
   14 H2O + YOL011W_GPI_G6_G1M9 -> 14 D-glucose + YOL011W_GPI_G6_M9  (endoplasmic reticulum)

2475. YOL011W_GPI_G6_ERNG_FLIV_NG_Mns1p_complex ER demanosylation I (YOL011W_ERNG_FLIV_NG_sec_Mns1p_complex)
   14 H2O + YOL011W_GPI_G6_M9 -> 14 D-mannose + YOL011W_GPI_G6_M8  (endoplasmic reticulum)

2476. YOL011W_GPI_G6_M8_COPII_GPI_ERGL1C_sec_Sec12p_Sar1p_Sec23p_Sec24p_Emp24p_Erp1p_Erp2p_Erv25p_Bos1p_Bet1p_complex Pre budding complex forming for GPI-anchored proteins (YOL011W_COPII_GPI_ERGL1C_sec_Sec12p_Sar1p_Sec23p_Sec24p_Emp24p_Erp1p_Erp2p_Erv25p_Bos1p_Bet1p_complex)
   H2O + GTP + YOL011W_GPI_G6_M8 -> H+ + phosphate + GDP + YOL011W_GPI_G6_M8_GPI_G1_COP  (endoplasmic reticulum)

2477. YOL011W GPI G6 M9 ERAD misfold sec Kar2p complex (YOL011W_misfold_ERAD_sec_Kar2p_complex)
   17 H2O + 17 ATP + YOL011W_GPI_G6_M9 -> 17 H+ + 17 phosphate + 17 ADP + YOL011W_GPI_G6_M9_misf  (endoplasmic reticulum)

2478. YOL011W GPI G6 M9 ERAD2B (YOL011W_ERAD2B)
   YOL011W_GPI_G6_M9_misf -> YOL011W_GPI_G6_M9_misf_G1  (endoplasmic reticulum)

2479. YOL011W_GPI_G6_M9_ER demanosylation_s_ERAD3A_sec_Mns1p_complex (YOL011W_ERAD3A_sec_Mns1p_complex)
   14 H2O + YOL011W_GPI_G6_M9_misf_G1 -> 14 D-mannose + YOL011W_GPI_G6_M9_misf_G2  (endoplasmic reticulum)

2480. YOL011W_GPI_G6_M9_ERNG_FL_NG_Htm1p_Pdi1P complex ER demanosylation (YOL011W_ERAD4A_sec_Mnl1p_Pdi1p_complex)
   14 H2O + YOL011W_GPI_G6_M9_misf_G2 -> 14 D-mannose + YOL011W_GPI_G6_M9_misf_G3  (endoplasmic reticulum)

2481. YOL011W GPI G6 M9 GPImisfoldII (YOL011W_ERAD5A)
   H2O + YOL011W_GPI_G6_M9_misf_G3 -> 6-O-2-O-alpha-D-mannosyl-(1-2)-{alpha-D-mannosyl-2-O-((2-aminoethyl)phosphoryl)-(1-2)-alpha-D-mannosyl-(1-6)-2-O-((2-aminoethyl)phosphoryl)-alpha-D-mannosyl-(1-4)-alpha-D-glucosaminyl}-O-inositol-P-ceramide C (C26) + YOL011W_GPI_G6_M9_misf_G4  (endoplasmic reticulum)

2482. YOR149C_GPI_GPI transfer using sugar and lipid dispatched from misfolded GPI protein_GPIR_complex (YOR149C_GPIRIB_sec_GPIR_complex)
   6-O-2-O-alpha-D-mannosyl-(1-2)-{alpha-D-mannosyl-2-O-((2-aminoethyl)phosphoryl)-(1-2)-alpha-D-mannosyl-(1-6)-2-O-((2-aminoethyl)phosphoryl)-alpha-D-mannosyl-(1-4)-alpha-D-glucosaminyl}-O-inositol-P-ceramide C (C26) + YOR149C -> H2O + YOR149C_GPI_G6  (endoplasmic reticulum)

2483. YOR149C_GPI_G6_ERNG_NG_OSTC_complex ER N-glycosylation (YOR149C_ERNG_NG_sec_OSTC_complex)
   2 Glucose(3)Mannose(9)GlucoseNAc(2)-PP-dolichol + YOR149C_GPI_G6 -> 2 dolichyl phosphate + YOR149C_GPI_G6_G3M9  (endoplasmic reticulum)

2484. YOR149C_GPI_G6_ERNG_FLI_NG_Cwh41p_complex ER Glycan trimming I (YOR149C_ERNG_FLI_NG_sec_Cwh41p_complex)
   2 H2O + YOR149C_GPI_G6_G3M9 -> 2 D-glucose + YOR149C_GPI_G6_G2M9  (endoplasmic reticulum)

2485. YOR149C_GPI_G6_ERNG_FLII_NG_Rot2p_complex ER Glycan trimming II (YOR149C_ERNG_FLII_NG_sec_Rot2p_complex)
   2 H2O + YOR149C_GPI_G6_G2M9 -> 2 D-glucose + YOR149C_GPI_G6_G1M9  (endoplasmic reticulum)

2486. YOR149C_GPI_G6_ERNG_FLIII_NG_Rot2p_complex ER Glycan trimming III (YOR149C_ERNG_FLIII_NG_sec_Rot2p_complex)
   2 H2O + YOR149C_GPI_G6_G1M9 -> 2 D-glucose + YOR149C_GPI_G6_M9  (endoplasmic reticulum)

2487. YOR149C_GPI_G6_ERNG_FLIV_NG_Mns1p_complex ER demanosylation I (YOR149C_ERNG_FLIV_NG_sec_Mns1p_complex)
   2 H2O + YOR149C_GPI_G6_M9 -> 2 D-mannose + YOR149C_GPI_G6_M8  (endoplasmic reticulum)

2488. YOR149C_GPI_G6_M8_COPII_GPI_ERGL1C_sec_Sec12p_Sar1p_Sec23p_Sec24p_Emp24p_Erp1p_Erp2p_Erv25p_Bos1p_Bet1p_complex Pre budding complex forming for GPI-anchored proteins (YOR149C_COPII_GPI_ERGL1C_sec_Sec12p_Sar1p_Sec23p_Sec24p_Emp24p_Erp1p_Erp2p_Erv25p_Bos1p_Bet1p_complex)
   H2O + GTP + YOR149C_GPI_G6_M8 -> H+ + phosphate + GDP + YOR149C_GPI_G6_M8_GPI_G1_COP  (endoplasmic reticulum)

2489. YOR149C GPI G6 M9 ERAD misfold sec Kar2p complex (YOR149C_misfold_ERAD_sec_Kar2p_complex)
   13 H2O + 13 ATP + YOR149C_GPI_G6_M9 -> 13 H+ + 13 phosphate + 13 ADP + YOR149C_GPI_G6_M9_misf  (endoplasmic reticulum)

2490. YOR149C GPI G6 M9 ERAD2B (YOR149C_ERAD2B)
   YOR149C_GPI_G6_M9_misf -> YOR149C_GPI_G6_M9_misf_G1  (endoplasmic reticulum)

2491. YOR149C_GPI_G6_M9_ER demanosylation_s_ERAD3A_sec_Mns1p_complex (YOR149C_ERAD3A_sec_Mns1p_complex)
   2 H2O + YOR149C_GPI_G6_M9_misf_G1 -> 2 D-mannose + YOR149C_GPI_G6_M9_misf_G2  (endoplasmic reticulum)

2492. YOR149C_GPI_G6_M9_ERNG_FL_NG_Htm1p_Pdi1P complex ER demanosylation (YOR149C_ERAD4A_sec_Mnl1p_Pdi1p_complex)
   2 H2O + YOR149C_GPI_G6_M9_misf_G2 -> 2 D-mannose + YOR149C_GPI_G6_M9_misf_G3  (endoplasmic reticulum)

2493. YOR149C GPI G6 M9 GPImisfoldII (YOR149C_ERAD5A)
   H2O + YOR149C_GPI_G6_M9_misf_G3 -> 6-O-2-O-alpha-D-mannosyl-(1-2)-{alpha-D-mannosyl-2-O-((2-aminoethyl)phosphoryl)-(1-2)-alpha-D-mannosyl-(1-6)-2-O-((2-aminoethyl)phosphoryl)-alpha-D-mannosyl-(1-4)-alpha-D-glucosaminyl}-O-inositol-P-ceramide C (C26) + YOR149C_GPI_G6_M9_misf_G4  (endoplasmic reticulum)

2494. YPL076W_GPI_GPI transfer using sugar and lipid dispatched from misfolded GPI protein_GPIR_complex (YPL076W_GPIRIB_sec_GPIR_complex)
   6-O-2-O-alpha-D-mannosyl-(1-2)-{alpha-D-mannosyl-2-O-((2-aminoethyl)phosphoryl)-(1-2)-alpha-D-mannosyl-(1-6)-2-O-((2-aminoethyl)phosphoryl)-alpha-D-mannosyl-(1-4)-alpha-D-glucosaminyl}-O-inositol-P-ceramide C (C26) + YPL076W -> H2O + YPL076W_GPI_G6  (endoplasmic reticulum)

2495. YPL076W GPI G6 ERAD misfold sec Kar2p complex (YPL076W_misfold_ERAD_sec_Kar2p_complex)
   7 H2O + 7 ATP + YPL076W_GPI_G6 -> 7 H+ + 7 phosphate + 7 ADP + YPL076W_GPI_G6_misf  (endoplasmic reticulum)

2496. YPL076W GPI G6 ERAD2B (YPL076W_ERAD2B)
   YPL076W_GPI_G6_misf -> YPL076W_GPI_G6_misf_G1  (endoplasmic reticulum)

2497. YPL076W_GPI_G6_ER no real function3 (YPL076W_ERAD3B)
   YPL076W_GPI_G6_misf_G1 -> YPL076W_GPI_G6_misf_G2  (endoplasmic reticulum)

2498. YPL076W_GPI_G6_ER no real function4 (YPL076W_ERAD4B)
   YPL076W_GPI_G6_misf_G2 -> YPL076W_GPI_G6_misf_G3  (endoplasmic reticulum)

2499. YPL076W GPI G6 GPImisfoldII (YPL076W_ERAD5A)
   H2O + YPL076W_GPI_G6_misf_G3 -> 6-O-2-O-alpha-D-mannosyl-(1-2)-{alpha-D-mannosyl-2-O-((2-aminoethyl)phosphoryl)-(1-2)-alpha-D-mannosyl-(1-6)-2-O-((2-aminoethyl)phosphoryl)-alpha-D-mannosyl-(1-4)-alpha-D-glucosaminyl}-O-inositol-P-ceramide C (C26) + YPL076W_GPI_G6_misf_G4  (endoplasmic reticulum)

2500. YPL175W_GPI_GPI transfer using sugar and lipid dispatched from misfolded GPI protein_GPIR_complex (YPL175W_GPIRIB_sec_GPIR_complex)
   6-O-2-O-alpha-D-mannosyl-(1-2)-{alpha-D-mannosyl-2-O-((2-aminoethyl)phosphoryl)-(1-2)-alpha-D-mannosyl-(1-6)-2-O-((2-aminoethyl)phosphoryl)-alpha-D-mannosyl-(1-4)-alpha-D-glucosaminyl}-O-inositol-P-ceramide C (C26) + YPL175W -> H2O + YPL175W_GPI_G6  (endoplasmic reticulum)

2501. YPL175W GPI G6 ERAD misfold sec Kar2p complex (YPL175W_misfold_ERAD_sec_Kar2p_complex)
   11 H2O + 11 ATP + YPL175W_GPI_G6 -> 11 H+ + 11 phosphate + 11 ADP + YPL175W_GPI_G6_misf  (endoplasmic reticulum)

2502. YPL175W GPI G6 ERAD2B (YPL175W_ERAD2B)
   YPL175W_GPI_G6_misf -> YPL175W_GPI_G6_misf_G1  (endoplasmic reticulum)

2503. YPL175W_GPI_G6_ER no real function3 (YPL175W_ERAD3B)
   YPL175W_GPI_G6_misf_G1 -> YPL175W_GPI_G6_misf_G2  (endoplasmic reticulum)

2504. YPL175W_GPI_G6_ER no real function4 (YPL175W_ERAD4B)
   YPL175W_GPI_G6_misf_G2 -> YPL175W_GPI_G6_misf_G3  (endoplasmic reticulum)

2505. YPL175W GPI G6 GPImisfoldII (YPL175W_ERAD5A)
   H2O + YPL175W_GPI_G6_misf_G3 -> 6-O-2-O-alpha-D-mannosyl-(1-2)-{alpha-D-mannosyl-2-O-((2-aminoethyl)phosphoryl)-(1-2)-alpha-D-mannosyl-(1-6)-2-O-((2-aminoethyl)phosphoryl)-alpha-D-mannosyl-(1-4)-alpha-D-glucosaminyl}-O-inositol-P-ceramide C (C26) + YPL175W_GPI_G6_misf_G4  (endoplasmic reticulum)

2506. YCR017C_GPI_GPI transfer using sugar and lipid dispatched from misfolded GPI protein_GPIR_complex (YCR017C_GPIRIB_sec_GPIR_complex)
   6-O-2-O-alpha-D-mannosyl-(1-2)-{alpha-D-mannosyl-2-O-((2-aminoethyl)phosphoryl)-(1-2)-alpha-D-mannosyl-(1-6)-2-O-((2-aminoethyl)phosphoryl)-alpha-D-mannosyl-(1-4)-alpha-D-glucosaminyl}-O-inositol-P-ceramide C (C26) + YCR017C -> H2O + YCR017C_GPI_G6  (endoplasmic reticulum)

2507. YCR017C_GPI_G6_ERNG_NG_OSTC_complex ER N-glycosylation (YCR017C_ERNG_NG_sec_OSTC_complex)
   5 Glucose(3)Mannose(9)GlucoseNAc(2)-PP-dolichol + YCR017C_GPI_G6 -> 5 dolichyl phosphate + YCR017C_GPI_G6_G3M9  (endoplasmic reticulum)

2508. YCR017C_GPI_G6_ERNG_FLI_NG_Cwh41p_complex ER Glycan trimming I (YCR017C_ERNG_FLI_NG_sec_Cwh41p_complex)
   5 H2O + YCR017C_GPI_G6_G3M9 -> 5 D-glucose + YCR017C_GPI_G6_G2M9  (endoplasmic reticulum)

2509. YCR017C_GPI_G6_ERNG_FLII_NG_Rot2p_complex ER Glycan trimming II (YCR017C_ERNG_FLII_NG_sec_Rot2p_complex)
   5 H2O + YCR017C_GPI_G6_G2M9 -> 5 D-glucose + YCR017C_GPI_G6_G1M9  (endoplasmic reticulum)

2510. YCR017C_GPI_G6_ERNG_FLIII_NG_Rot2p_complex ER Glycan trimming III (YCR017C_ERNG_FLIII_NG_sec_Rot2p_complex)
   5 H2O + YCR017C_GPI_G6_G1M9 -> 5 D-glucose + YCR017C_GPI_G6_M9  (endoplasmic reticulum)

2511. YCR017C_GPI_G6_ERNG_FLIV_NG_Mns1p_complex ER demanosylation I (YCR017C_ERNG_FLIV_NG_sec_Mns1p_complex)
   5 H2O + YCR017C_GPI_G6_M9 -> 5 D-mannose + YCR017C_GPI_G6_M8  (endoplasmic reticulum)

2512. YCR017C_GPI_G6_M8_COPII_GPI_ERGL1C_sec_Sec12p_Sar1p_Sec23p_Sec24p_Emp24p_Erp1p_Erp2p_Erv25p_Bos1p_Bet1p_complex Pre budding complex forming for GPI-anchored proteins (YCR017C_COPII_GPI_ERGL1C_sec_Sec12p_Sar1p_Sec23p_Sec24p_Emp24p_Erp1p_Erp2p_Erv25p_Bos1p_Bet1p_complex)
   H2O + GTP + YCR017C_GPI_G6_M8 -> H+ + phosphate + GDP + YCR017C_GPI_G6_M8_GPI_G1_COP  (endoplasmic reticulum)

2513. YCR017C GPI G6 M9 ERAD misfold sec Kar2p complex (YCR017C_misfold_ERAD_sec_Kar2p_complex)
   24 H2O + 24 ATP + YCR017C_GPI_G6_M9 -> 24 H+ + 24 phosphate + 24 ADP + YCR017C_GPI_G6_M9_misf  (endoplasmic reticulum)

2514. YCR017C GPI G6 M9 ERAD2B (YCR017C_ERAD2B)
   YCR017C_GPI_G6_M9_misf -> YCR017C_GPI_G6_M9_misf_G1  (endoplasmic reticulum)

2515. YCR017C_GPI_G6_M9_ER demanosylation_s_ERAD3A_sec_Mns1p_complex (YCR017C_ERAD3A_sec_Mns1p_complex)
   5 H2O + YCR017C_GPI_G6_M9_misf_G1 -> 5 D-mannose + YCR017C_GPI_G6_M9_misf_G2  (endoplasmic reticulum)

2516. YCR017C_GPI_G6_M9_ERNG_FL_NG_Htm1p_Pdi1P complex ER demanosylation (YCR017C_ERAD4A_sec_Mnl1p_Pdi1p_complex)
   5 H2O + YCR017C_GPI_G6_M9_misf_G2 -> 5 D-mannose + YCR017C_GPI_G6_M9_misf_G3  (endoplasmic reticulum)

2517. YCR017C GPI G6 M9 GPImisfoldII (YCR017C_ERAD5A)
   H2O + YCR017C_GPI_G6_M9_misf_G3 -> 6-O-2-O-alpha-D-mannosyl-(1-2)-{alpha-D-mannosyl-2-O-((2-aminoethyl)phosphoryl)-(1-2)-alpha-D-mannosyl-(1-6)-2-O-((2-aminoethyl)phosphoryl)-alpha-D-mannosyl-(1-4)-alpha-D-glucosaminyl}-O-inositol-P-ceramide C (C26) + YCR017C_GPI_G6_M9_misf_G4  (endoplasmic reticulum)

2518. YDR331W_DSB_GPI_GPI transfer using sugar and lipid dispatched from misfolded GPI protein_GPIR_complex (YDR331W_GPIRIB_sec_GPIR_complex)
   6-O-2-O-alpha-D-mannosyl-(1-2)-{alpha-D-mannosyl-2-O-((2-aminoethyl)phosphoryl)-(1-2)-alpha-D-mannosyl-(1-6)-2-O-((2-aminoethyl)phosphoryl)-alpha-D-mannosyl-(1-4)-alpha-D-glucosaminyl}-O-inositol-P-ceramide C (C26) + YDR331W_DSB -> H2O + YDR331W_DSB_GPI_G6  (endoplasmic reticulum)

2519. YDR331W_DSB_GPI_G6_ERNG_NG_OSTC_complex ER N-glycosylation (YDR331W_ERNG_NG_sec_OSTC_complex)
   2 Glucose(3)Mannose(9)GlucoseNAc(2)-PP-dolichol + YDR331W_DSB_GPI_G6 -> 2 dolichyl phosphate + YDR331W_DSB_GPI_G6_G3M9  (endoplasmic reticulum)

2520. YDR331W_DSB_GPI_G6_ERNG_FLI_NG_Cwh41p_complex ER Glycan trimming I (YDR331W_ERNG_FLI_NG_sec_Cwh41p_complex)
   2 H2O + YDR331W_DSB_GPI_G6_G3M9 -> 2 D-glucose + YDR331W_DSB_GPI_G6_G2M9  (endoplasmic reticulum)

2521. YDR331W_DSB_GPI_G6_ERNG_FLII_NG_Rot2p_complex ER Glycan trimming II (YDR331W_ERNG_FLII_NG_sec_Rot2p_complex)
   2 H2O + YDR331W_DSB_GPI_G6_G2M9 -> 2 D-glucose + YDR331W_DSB_GPI_G6_G1M9  (endoplasmic reticulum)

2522. YDR331W_DSB_GPI_G6_ERNG_FLIII_NG_Rot2p_complex ER Glycan trimming III (YDR331W_ERNG_FLIII_NG_sec_Rot2p_complex)
   2 H2O + YDR331W_DSB_GPI_G6_G1M9 -> 2 D-glucose + YDR331W_DSB_GPI_G6_M9  (endoplasmic reticulum)

2523. YDR331W_DSB_GPI_G6_ERNG_FLIV_NG_Mns1p_complex ER demanosylation I (YDR331W_ERNG_FLIV_NG_sec_Mns1p_complex)
   2 H2O + YDR331W_DSB_GPI_G6_M9 -> 2 D-mannose + YDR331W_DSB_GPI_G6_M8  (endoplasmic reticulum)

2524. YDR331W_DSB_GPI_G6_M8_COPII_GPI_ERGL1C_sec_Sec12p_Sar1p_Sec23p_Sec24p_Emp24p_Erp1p_Erp2p_Erv25p_Bos1p_Bet1p_complex Pre budding complex forming for GPI-anchored proteins (YDR331W_COPII_GPI_ERGL1C_sec_Sec12p_Sar1p_Sec23p_Sec24p_Emp24p_Erp1p_Erp2p_Erv25p_Bos1p_Bet1p_complex)
   H2O + GTP + YDR331W_DSB_GPI_G6_M8 -> H+ + phosphate + GDP + YDR331W_DSB_GPI_G6_M8_GPI_G1_COP  (endoplasmic reticulum)

2525. YDR331W DSB GPI G6 M9 ERAD misfold sec Kar2p complex (YDR331W_misfold_ERAD_sec_Kar2p_complex)
   10 H2O + 10 ATP + YDR331W_DSB_GPI_G6_M9 -> 10 H+ + 10 phosphate + 10 ADP + YDR331W_DSB_GPI_G6_M9_misf  (endoplasmic reticulum)

2526. YDR331W DSB GPI G6 M9 ERAD2A sec Pdi1p complex (YDR331W_ERAD2A_sec_Pdi1p_complex)
   2 glutathione + YDR331W_DSB_GPI_G6_M9_misf -> 2 H+ + glutathione disulfide + YDR331W_DSB_GPI_G6_M9_misf_G1  (endoplasmic reticulum)

2527. YDR331W_DSB_GPI_G6_M9_ER demanosylation_s_ERAD3A_sec_Mns1p_complex (YDR331W_ERAD3A_sec_Mns1p_complex)
   2 H2O + YDR331W_DSB_GPI_G6_M9_misf_G1 -> 2 D-mannose + YDR331W_DSB_GPI_G6_M9_misf_G2  (endoplasmic reticulum)

2528. YDR331W_DSB_GPI_G6_M9_ERNG_FL_NG_Htm1p_Pdi1P complex ER demanosylation (YDR331W_ERAD4A_sec_Mnl1p_Pdi1p_complex)
   2 H2O + YDR331W_DSB_GPI_G6_M9_misf_G2 -> 2 D-mannose + YDR331W_DSB_GPI_G6_M9_misf_G3  (endoplasmic reticulum)

2529. YDR331W DSB GPI G6 M9 GPImisfoldII (YDR331W_ERAD5A)
   H2O + YDR331W_DSB_GPI_G6_M9_misf_G3 -> 6-O-2-O-alpha-D-mannosyl-(1-2)-{alpha-D-mannosyl-2-O-((2-aminoethyl)phosphoryl)-(1-2)-alpha-D-mannosyl-(1-6)-2-O-((2-aminoethyl)phosphoryl)-alpha-D-mannosyl-(1-4)-alpha-D-glucosaminyl}-O-inositol-P-ceramide C (C26) + YDR331W_DSB_GPI_G6_M9_misf_G4  (endoplasmic reticulum)

2530. YDR434W_GPI_GPI transfer using sugar and lipid dispatched from misfolded GPI protein_GPIR_complex (YDR434W_GPIRIB_sec_GPIR_complex)
   6-O-2-O-alpha-D-mannosyl-(1-2)-{alpha-D-mannosyl-2-O-((2-aminoethyl)phosphoryl)-(1-2)-alpha-D-mannosyl-(1-6)-2-O-((2-aminoethyl)phosphoryl)-alpha-D-mannosyl-(1-4)-alpha-D-glucosaminyl}-O-inositol-P-ceramide C (C26) + YDR434W -> H2O + YDR434W_GPI_G6  (endoplasmic reticulum)

2531. YDR434W_GPI_G6_ERNG_NG_OSTC_complex ER N-glycosylation (YDR434W_ERNG_NG_sec_OSTC_complex)
   5 Glucose(3)Mannose(9)GlucoseNAc(2)-PP-dolichol + YDR434W_GPI_G6 -> 5 dolichyl phosphate + YDR434W_GPI_G6_G3M9  (endoplasmic reticulum)

2532. YDR434W_GPI_G6_ERNG_FLI_NG_Cwh41p_complex ER Glycan trimming I (YDR434W_ERNG_FLI_NG_sec_Cwh41p_complex)
   5 H2O + YDR434W_GPI_G6_G3M9 -> 5 D-glucose + YDR434W_GPI_G6_G2M9  (endoplasmic reticulum)

2533. YDR434W_GPI_G6_ERNG_FLII_NG_Rot2p_complex ER Glycan trimming II (YDR434W_ERNG_FLII_NG_sec_Rot2p_complex)
   5 H2O + YDR434W_GPI_G6_G2M9 -> 5 D-glucose + YDR434W_GPI_G6_G1M9  (endoplasmic reticulum)

2534. YDR434W_GPI_G6_ERNG_FLIII_NG_Rot2p_complex ER Glycan trimming III (YDR434W_ERNG_FLIII_NG_sec_Rot2p_complex)
   5 H2O + YDR434W_GPI_G6_G1M9 -> 5 D-glucose + YDR434W_GPI_G6_M9  (endoplasmic reticulum)

2535. YDR434W_GPI_G6_ERNG_FLIV_NG_Mns1p_complex ER demanosylation I (YDR434W_ERNG_FLIV_NG_sec_Mns1p_complex)
   5 H2O + YDR434W_GPI_G6_M9 -> 5 D-mannose + YDR434W_GPI_G6_M8  (endoplasmic reticulum)

2536. YDR434W_GPI_G6_M8_COPII_GPI_ERGL1C_sec_Sec12p_Sar1p_Sec23p_Sec24p_Emp24p_Erp1p_Erp2p_Erv25p_Bos1p_Bet1p_complex Pre budding complex forming for GPI-anchored proteins (YDR434W_COPII_GPI_ERGL1C_sec_Sec12p_Sar1p_Sec23p_Sec24p_Emp24p_Erp1p_Erp2p_Erv25p_Bos1p_Bet1p_complex)
   H2O + GTP + YDR434W_GPI_G6_M8 -> H+ + phosphate + GDP + YDR434W_GPI_G6_M8_GPI_G1_COP  (endoplasmic reticulum)

2537. YDR434W GPI G6 M9 ERAD misfold sec Kar2p complex (YDR434W_misfold_ERAD_sec_Kar2p_complex)
   13 H2O + 13 ATP + YDR434W_GPI_G6_M9 -> 13 H+ + 13 phosphate + 13 ADP + YDR434W_GPI_G6_M9_misf  (endoplasmic reticulum)

2538. YDR434W GPI G6 M9 ERAD2B (YDR434W_ERAD2B)
   YDR434W_GPI_G6_M9_misf -> YDR434W_GPI_G6_M9_misf_G1  (endoplasmic reticulum)

2539. YDR434W_GPI_G6_M9_ER demanosylation_s_ERAD3A_sec_Mns1p_complex (YDR434W_ERAD3A_sec_Mns1p_complex)
   5 H2O + YDR434W_GPI_G6_M9_misf_G1 -> 5 D-mannose + YDR434W_GPI_G6_M9_misf_G2  (endoplasmic reticulum)

2540. YDR434W_GPI_G6_M9_ERNG_FL_NG_Htm1p_Pdi1P complex ER demanosylation (YDR434W_ERAD4A_sec_Mnl1p_Pdi1p_complex)
   5 H2O + YDR434W_GPI_G6_M9_misf_G2 -> 5 D-mannose + YDR434W_GPI_G6_M9_misf_G3  (endoplasmic reticulum)

2541. YDR434W GPI G6 M9 GPImisfoldII (YDR434W_ERAD5A)
   H2O + YDR434W_GPI_G6_M9_misf_G3 -> 6-O-2-O-alpha-D-mannosyl-(1-2)-{alpha-D-mannosyl-2-O-((2-aminoethyl)phosphoryl)-(1-2)-alpha-D-mannosyl-(1-6)-2-O-((2-aminoethyl)phosphoryl)-alpha-D-mannosyl-(1-4)-alpha-D-glucosaminyl}-O-inositol-P-ceramide C (C26) + YDR434W_GPI_G6_M9_misf_G4  (endoplasmic reticulum)

2542. YFL025C_GPI_GPI transfer using sugar and lipid dispatched from misfolded GPI protein_GPIR_complex (YFL025C_GPIRIB_sec_GPIR_complex)
   6-O-2-O-alpha-D-mannosyl-(1-2)-{alpha-D-mannosyl-2-O-((2-aminoethyl)phosphoryl)-(1-2)-alpha-D-mannosyl-(1-6)-2-O-((2-aminoethyl)phosphoryl)-alpha-D-mannosyl-(1-4)-alpha-D-glucosaminyl}-O-inositol-P-ceramide C (C26) + YFL025C -> H2O + YFL025C_GPI_G6  (endoplasmic reticulum)

2543. YFL025C_GPI_G6_ERNG_NG_OSTC_complex ER N-glycosylation (YFL025C_ERNG_NG_sec_OSTC_complex)
   11 Glucose(3)Mannose(9)GlucoseNAc(2)-PP-dolichol + YFL025C_GPI_G6 -> 11 dolichyl phosphate + YFL025C_GPI_G6_G3M9  (endoplasmic reticulum)

2544. YFL025C_GPI_G6_ERNG_FLI_NG_Cwh41p_complex ER Glycan trimming I (YFL025C_ERNG_FLI_NG_sec_Cwh41p_complex)
   11 H2O + YFL025C_GPI_G6_G3M9 -> 11 D-glucose + YFL025C_GPI_G6_G2M9  (endoplasmic reticulum)

2545. YFL025C_GPI_G6_ERNG_FLII_NG_Rot2p_complex ER Glycan trimming II (YFL025C_ERNG_FLII_NG_sec_Rot2p_complex)
   11 H2O + YFL025C_GPI_G6_G2M9 -> 11 D-glucose + YFL025C_GPI_G6_G1M9  (endoplasmic reticulum)

2546. YFL025C_GPI_G6_ERNG_FLIII_NG_Rot2p_complex ER Glycan trimming III (YFL025C_ERNG_FLIII_NG_sec_Rot2p_complex)
   11 H2O + YFL025C_GPI_G6_G1M9 -> 11 D-glucose + YFL025C_GPI_G6_M9  (endoplasmic reticulum)

2547. YFL025C_GPI_G6_ERNG_FLIV_NG_Mns1p_complex ER demanosylation I (YFL025C_ERNG_FLIV_NG_sec_Mns1p_complex)
   11 H2O + YFL025C_GPI_G6_M9 -> 11 D-mannose + YFL025C_GPI_G6_M8  (endoplasmic reticulum)

2548. YFL025C_GPI_G6_M8_COPII_GPI_ERGL1C_sec_Sec12p_Sar1p_Sec23p_Sec24p_Emp24p_Erp1p_Erp2p_Erv25p_Bos1p_Bet1p_complex Pre budding complex forming for GPI-anchored proteins (YFL025C_COPII_GPI_ERGL1C_sec_Sec12p_Sar1p_Sec23p_Sec24p_Emp24p_Erp1p_Erp2p_Erv25p_Bos1p_Bet1p_complex)
   H2O + GTP + YFL025C_GPI_G6_M8 -> H+ + phosphate + GDP + YFL025C_GPI_G6_M8_GPI_G1_COP  (endoplasmic reticulum)

2549. YFL025C GPI G6 M9 ERAD misfold sec Kar2p complex (YFL025C_misfold_ERAD_sec_Kar2p_complex)
   26 H2O + 26 ATP + YFL025C_GPI_G6_M9 -> 26 H+ + 26 phosphate + 26 ADP + YFL025C_GPI_G6_M9_misf  (endoplasmic reticulum)

2550. YFL025C GPI G6 M9 ERAD2B (YFL025C_ERAD2B)
   YFL025C_GPI_G6_M9_misf -> YFL025C_GPI_G6_M9_misf_G1  (endoplasmic reticulum)

2551. YFL025C_GPI_G6_M9_ER demanosylation_s_ERAD3A_sec_Mns1p_complex (YFL025C_ERAD3A_sec_Mns1p_complex)
   11 H2O + YFL025C_GPI_G6_M9_misf_G1 -> 11 D-mannose + YFL025C_GPI_G6_M9_misf_G2  (endoplasmic reticulum)